Polyketide sugar unit biosynthesis - Bordetella bronchiseptica MO149
KEGG pathway bbm00523
Organism: Bordetella bronchiseptica MO149 (Prokaryotes > Bacteria > Betaproteobacteria > Bordetella)
The steps and any description are KEGG's general ones. This genome's genes are matched to them by orthology.
Class: Metabolism > Metabolism of terpenoids and polyketides

## dTDP-L-Rha biosynthesis, Glc-1P => dTDP-L-Rha (module M00793, partly present)
Step 1: D-Glucose 1-phosphate => dTDP-glucose. Reaction R02328. No gene is listed for this step.
Step 2: dTDP-glucose => dTDP-4-oxo-6-deoxy-D-glucose. dTDP-glucose <=> dTDP-4-oxo-6-deoxy-D-glucose + H2O (R06513, EC 4.2.1.46). Catalysed by dTDP-glucose 4,6-dehydratase: rfbB (BN115_0164), BN115_4478.
Step 3: dTDP-4-oxo-6-deoxy-D-glucose <=> dTDP-4-dehydro-beta-L-rhamnose (R06514, EC 5.1.3.13). Catalysed by dTDP-4-dehydrorhamnose 3,5-epimerase: rfbC (BN115_0162).
Step 4: dTDP-4-dehydro-beta-L-rhamnose => dTDP-L-rhamnose. dTDP-L-rhamnose + NADP+ <=> dTDP-4-dehydro-beta-L-rhamnose + NADPH + H+ (R02777, EC 1.1.1.133). Catalysed by dTDP-4-dehydrorhamnose reductase: rfbD (BN115_0163).
